AGORA2 Bdellovibrio bacteriovorus W: Glycolysis/gluconeogenesis
Organism: Bdellovibrio bacteriovorus W
23 reactions and 20 genes.

1. alcohol dehydrogenase (ethanol) (ALCD2x), EC 1.1.1.1, 1.1.1.71
   Ethanol + Nicotinamide adenine dinucleotide <=> Acetaldehyde + proton + Nicotinamide adenine dinucleotide - reduced  (cytosol)
   Genes: BDW_RS04795
   Rhea 25293; KEGG R00754; MetaNetX MNXR95725

2. Aldehyde Dehydrogenase (Acetaldehyde, NAD) (ALDD2x), EC 1.2.1.3, 1.2.1.5
   Acetaldehyde + Water + Nicotinamide adenine dinucleotide => Acetate + 2 proton + Nicotinamide adenine dinucleotide - reduced  (cytosol)
   Genes: BDW_RS06525
   Rhea 25297; KEGG R00710; MetaNetX MNXR95749

3. Acetyl Coenzyme A Synthetase (ACS), EC 6.2.1.1
   Acetate + ATP + Coenzyme A => Acetyl-CoA + AMP + Diphosphate  (cytosol)
   Genes: BDW_RS01760 or BDW_RS04440
   Rhea 23179; KEGG R00235; MetaNetX MNXR95413

4. Thiamin diphosphate carboxylase (THMPPC)
   Acetaldehyde + Thiamine diphosphate <=> Hydroxy ethyl Thiamin diphosphate  (cytosol)
   MetaNetX MNXR73687

5. Enolase (ENO), EC 4.2.1.11
   D-Glycerate 2-phosphate <=> Water + Phosphoenolpyruvate  (cytosol)
   Genes: BDW_RS02710
   Rhea 10167; KEGG R00658; MetaNetX MNXR97932

6. Pyruvate Kinase (PYK), EC 2.7.1.40
   ADP + proton + Phosphoenolpyruvate => ATP + Pyruvate  (cytosol)
   Genes: BDW_RS07495
   Rhea 18160; KEGG R00200; MetaNetX MNXR103371

7. Pyruvate,phosphate dikinase. (PPDK), EC 2.7.9.1
   ATP + hydrogenphosphate + Pyruvate => AMP + proton + Phosphoenolpyruvate + Diphosphate  (cytosol)
   Genes: BDW_RS03900
   MetaNetX MNXR4389

8. fructose-1-phosphate kinase (FRUK), EC 2.7.1.56
   ATP + D-Fructose 1-phosphate => ADP + D-Fructose 1,6-bisphosphate + proton  (cytosol)
   Genes: BDW_RS07720 and BDW_RS07720
   MetaNetX MNXR2301

9. Fructose-Bisphosphate Aldolase (FBA), EC 4.1.2.13
   D-Fructose 1,6-bisphosphate <=> Dihydroxyacetone phosphate + Glyceraldehyde 3-phosphate  (cytosol)
   Genes: BDW_RS08560
   Rhea 14732; KEGG R01068; MetaNetX MNXR99459

10. Triose-Phosphate Isomerase (TPI), EC 5.3.1.1
   Dihydroxyacetone phosphate <=> Glyceraldehyde 3-phosphate  (cytosol)
   Genes: BDW_RS03600
   KEGG R01015; MetaNetX MNXR104918

11. Glyceraldehyde-3-Phosphate Dehydrogenase (GAPD), EC 1.2.1.12, 1.2.1.59
   Glyceraldehyde 3-phosphate + Nicotinamide adenine dinucleotide + hydrogenphosphate <=> 3-Phospho-D-glyceroyl phosphate + proton + Nicotinamide adenine dinucleotide - reduced  (cytosol)
   Genes: BDW_RS09910 or BDW_RS03590
   Rhea 10303; KEGG R01061; MetaNetX MNXR100040

12. Phosphoglycerate Kinase (PGK), EC 2.7.2.3
   3-Phospho-D-glycerate + ATP <=> 3-Phospho-D-glyceroyl phosphate + ADP  (cytosol)
   Genes: BDW_RS03595
   Rhea 14804; KEGG R01512; MetaNetX MNXR102538

13. Fructose-Bisphosphatase (FBP), EC 3.1.3.11
   D-Fructose 1,6-bisphosphate + Water => D-Fructose 6-phosphate + hydrogenphosphate  (cytosol)
   Genes: BDW_RS06785
   MetaNetX MNXR99465

14. beta-D-Glucose 6-phosphate ketol-isomerase (G6PI3), EC 5.3.1.9
   beta-D-glucose 6-phosphate <=> D-Fructose 6-phosphate  (cytosol)
   Genes: BDW_RS02525
   MetaNetX MNXR82946

15. Phosphofructokinase (PFK), EC 2.7.1.11
   ATP + D-Fructose 6-phosphate => ADP + D-Fructose 1,6-bisphosphate + proton  (cytosol)
   Genes: BDW_RS12310
   MetaNetX MNXR102507

16. Glucose-6-Phosphate Isomerase (PGI), EC 5.3.1.9
   D-Glucose 6-phosphate <=> D-Fructose 6-phosphate  (cytosol)
   Genes: BDW_RS02525
   MetaNetX MNXR102535

17. Hexokinase (D-Glucose:ATP) (HEX1), EC 2.7.1.1, 2.7.1.2
   ATP + D-glucose => ADP + D-Glucose 6-phosphate + proton  (cytosol)
   Rhea 17828; KEGG R00299; MetaNetX MNXR100612

18. alpha-D-Glucose 6-phosphate ketol-isomerase (G6PI), EC 5.3.1.9
   D-Glucose 6-phosphate <=> beta-D-glucose 6-phosphate  (cytosol)
   Genes: BDW_RS02525
   MetaNetX MNXR69084

19. Phosphoglucomutase (PGMT), EC 5.4.2.2, 5.4.2.5, 5.4.2.8
   D-Glucose 1-phosphate <=> D-Glucose 6-phosphate  (cytosol)
   Genes: BDW_RS00055
   KEGG R08639; MetaNetX MNXR102548

20. pyruvate dehydrogenase (dihydrolipoamide dehydrogenase) (PDHc), EC 1.8.1.4
   dihydrolipoamide + Nicotinamide adenine dinucleotide => proton + lipoamide + Nicotinamide adenine dinucleotide - reduced  (cytosol)
   Genes: BDW_RS02655 or BDW_RS09695
   MetaNetX MNXR55548

21. Phosphofructokinase (PFK_2), EC 2.7.1.11
   ATP + D-Tagatose 6-phosphate => ADP + proton + D-Tagatose 1,6-biphosphate  (cytosol)
   Genes: (BDW_RS07720 and BDW_RS07720) or BDW_RS12310
   MetaNetX MNXR4173

22. Phosphoglycerate Mutase (PGM), EC 5.4.2.1, 5.4.2.11, 5.4.2.12
   D-Glycerate 2-phosphate <=> 3-Phospho-D-glycerate  (cytosol)
   Genes: BDW_RS09680
   Rhea 15904; KEGG R01518; MetaNetX MNXR102547

23. D-Glyceraldehyde:NAD+ Oxidoreductase Ec:1.2.1.3 (r0392)
   D-Glyceraldehyde + Water + Nicotinamide adenine dinucleotide <=> D-glycerate + 2 proton + Nicotinamide adenine dinucleotide - reduced  (cytosol)
   Genes: BDW_RS06525
   MetaNetX MNXR2740